BiGGr 562_15210: Anaplerotic Reactions
Organism: Escherichia coli (genome 562.15210)
8 reactions and 10 genes.

- isocitrate(3-) → glyoxylate + succinate(2-) in the cytosol. Isocitrate lyase (EC 4.1.3.1), encoded by BDFIMMFB_04387.
- acetyl-CoA(4-) + glyoxylate + H2O → coenzyme A(4-) + hydron + (S)-malate(2-) in the cytosol. malate synthase (EC 2.3.3.9), encoded by BDFIMMFB_04388 or BDFIMMFB_00779.
- (S)-malate(2-) + NAD(1-) → CO2 + NADH(2-) + pyruvate in the cytosol. malic enzyme (NAD) (EC 1.1.1.38, 1.1.1.39), encoded by BDFIMMFB_02368.
- (S)-malate(2-) + NADP(3-) → CO2 + NADPH(4-) + pyruvate in the cytosol. malic enzyme (NADP) (EC 1.1.1.40), encoded by BDFIMMFB_01322.
- H2O + triphosphate(4-) → hydron + phosphate + diphosphate(3-) in the cytosol. inorganic triphosphatase (EC 3.6.1.25), encoded by BDFIMMFB_01293 or BDFIMMFB_01088.
- H2O + diphosphate(3-) → hydron + 2 phosphate in the cytosol. inorganic diphosphatase, encoded by BDFIMMFB_01088 or BDFIMMFB_01293 or BDFIMMFB_04133.
- ATP(4-) + oxaloacetate(2-) → ADP(3-) + CO2 + phosphonatoenolpyruvate in the cytosol. phosphoenolpyruvate carboxykinase (EC 4.1.1.49), encoded by BDFIMMFB_05055.
- CO2 + H2O + phosphonatoenolpyruvate → hydron + oxaloacetate(2-) + phosphate in the cytosol. phosphoenolpyruvate carboxylase (EC 4.1.1.31), encoded by BDFIMMFB_04448.

Genes: BDFIMMFB_01088, BDFIMMFB_01293, BDFIMMFB_04133, BDFIMMFB_05055, BDFIMMFB_02368, BDFIMMFB_04387, BDFIMMFB_04448, BDFIMMFB_04388, BDFIMMFB_00779, BDFIMMFB_01322